ethanolamine utilization in an organism or community that the file does not name
Subsystem of L_lactis_NZ9000 (DriesClose/Validation-PaRMMoSaHN), a genome-scale metabolic model of an organism or community that the file does not name. It holds 21 reactions and 10 genes.

1. ATP:acetate phosphotransferase (rxn00225_c0), EC 2.7.2.1
   ATP + Acetate <=> ADP + Acetylphosphate  (cytosol)
   Genes: KDHFCO_11885 or KDHFCO_11890

2. acetyl-CoA:phosphate acetyltransferase (rxn00173_c0), EC 2.3.1.8
   Phosphate + Acetyl-CoA <=> CoA + Acetylphosphate  (cytosol)
   Genes: KDHFCO_04030

3. Ethanol:NAD+ oxidoreductase (rxn00543_c0), EC 1.1.1.1
   NAD + Ethanol <=> H+ + NADH + Acetaldehyde  (cytosol)
   Genes: KDHFCO_04990 or KDHFCO_12640

4. acetaldehyde:NAD+ oxidoreductase (CoA-acetylating) (rxn00171_c0), EC 1.2.1.10
   NAD + CoA + Acetaldehyde <=> H+ + NADH + Acetyl-CoA  (cytosol)
   Genes: KDHFCO_12640

5. Glycerol:NAD+ oxidoreductase (rxn00763_c0), EC 1.1.1.1
   NAD + Glycerol <=> H+ + NADH + D-Glyceraldehyde  (cytosol)
   Genes: KDHFCO_01455 or KDHFCO_01865 or KDHFCO_04990 or KDHFCO_06540 or KDHFCO_10675 or KDHFCO_12640

6. butanal:NAD+ oxidoreductase (CoA-acylating) (rxn00869_c0), EC 1.2.1.10
   NAD + CoA + Butanal <=> H+ + NADH + Butyryl-CoA  (cytosol)
   Genes: KDHFCO_12640

7. Retinol:NAD+ oxidoreductase (rxn01530_c0), EC 1.1.1.1
   NAD + Retinol <=> H+ + NADH + Retinal  (cytosol)
   Genes: KDHFCO_00495 or KDHFCO_04990 or KDHFCO_12640

8. Propane-1,3-diol:NAD+ 1-oxidoreductase (rxn01710_c0), EC 1.1.1.1
   H+ + NADH + Propanal <=> NAD + Optal  (cytosol)
   Genes: KDHFCO_04990 or KDHFCO_12640

9. Phenylethylalcohol:NAD+ oxidoreductase (rxn01902_c0), EC 1.1.1.1
   NAD + 2-phenylethanol <=> H+ + NADH + alpha-Tolualdehyde  (cytosol)
   Genes: KDHFCO_04990 or KDHFCO_12640

10. 4-Hydroxyphenylethanol:NAD+ oxidoreductase (rxn02996_c0), EC 1.1.1.1
   NAD + Tyrosol <=> H+ + NADH + 4-Hydroxyphenylacetaldehyde  (cytosol)
   Genes: KDHFCO_04990 or KDHFCO_12640

11. rxn03282 (rxn03282_c0), EC 1.1.1.1
   NAD + 5beta-Cholestane-3alpha,7alpha,26-triol <=> H+ + NADH + 3alpha,7alpha-Dihydroxy-5beta-cholestan-26-al  (cytosol)
   Genes: KDHFCO_04990 or KDHFCO_12640

12. 3,4-Dihydroxyphenylethyleneglycol:NAD+ oxidoreductase (rxn03333_c0), EC 1.1.1.1
   NAD + 3,4-Dihydroxyphenylethyleneglycol <=> H+ + NADH + 3,4-Dihydroxymandelaldehyde  (cytosol)
   Genes: KDHFCO_04990 or KDHFCO_12640

13. 3-Methylbutanol:NAD(P) oxidoreductase (rxn03955_c0), EC 1.1.1.1
   NAD + Isoamyl alcohol <=> H+ + NADH + 3-Methylbutanal  (cytosol)
   Genes: KDHFCO_04990 or KDHFCO_12640

14. 1-hydroxymethylnaphthalene:NAD+ oxidoreductase (rxn04726_c0), EC 1.1.1.1
   NAD + 1-Naphthalenemethanol <=> H+ + NADH + 1-Naphthaldehyde  (cytosol)
   Genes: KDHFCO_04990 or KDHFCO_12640

15. (2-naphthyl)methanol:NAD+ oxidoreductase (rxn04736_c0), EC 1.1.1.1
   NAD + (2-Naphthyl)methanol <=> H+ + NADH + 2-Naphthaldehyde  (cytosol)
   Genes: KDHFCO_04990 or KDHFCO_12640

16. Trichloroethanol:NAD+ oxidoreductase (rxn04908_c0), EC 1.1.1.1
   H+ + NADH + Chloral hydrate => H2O + NAD + Trichloroethanol  (cytosol)
   Genes: KDHFCO_04990 or KDHFCO_12640

17. alcophosphamide:NAD+ oxidoreductase (rxn11809_c0), EC 1.1.1.1
   H+ + NADH + Aldophosphamide <=> NAD + Alcophosphamide  (cytosol)
   Genes: KDHFCO_04990 or KDHFCO_12640

18. 2-phenyl-1,3-propanediol monocarbamate:NAD+ oxidoreductase (rxn11834_c0), EC 1.1.1.1
   NAD + 2-Phenyl-1,3-propanediol monocarbamate <=> H+ + NADH + 3-Carbamoyl-2-phenylpropionaldehyde  (cytosol)
   Genes: KDHFCO_04990 or KDHFCO_12640

19. 4-hydroxy-5-phenyltetrahydro-1,3-oxazin-2-one:NAD+ oxidoreductase (rxn11838_c0), EC 1.1.1.1
   NAD + 4-Hydroxy-5-phenyltetrahydro-1,3-oxazin-2-one <=> H+ + NADH + 5-Phenyl-1,3-oxazinane-2,4-dione  (cytosol)
   Genes: KDHFCO_04990 or KDHFCO_12640

20. trans-3-Chloro-2-propene-1-ol:NAD+ oxidoreductase (rxn14054_c0), EC 1.1.1.1
   NAD + trans-3-Chloro-2-propene-1-ol <=> H+ + NADH + 3-Chloroallyl aldehyde  (cytosol)
   Genes: KDHFCO_04990 or KDHFCO_12640

21. cis-3-Chloro-2-propene-1-ol:NAD+ oxidoreductase (rxn14089_c0), EC 1.1.1.1
   NAD + cis-3-Chloro-2-propene-1-ol <=> H+ + NADH + cis-3-Chloroallyl aldehyde  (cytosol)
   Genes: KDHFCO_04990 or KDHFCO_12640

Genes: KDHFCO_12640, KDHFCO_04030, KDHFCO_11885, KDHFCO_11890, KDHFCO_04990, KDHFCO_01455, KDHFCO_01865, KDHFCO_06540, KDHFCO_10675, KDHFCO_00495